Sulfur metabolism in Agathobacter rectalis DSM 17629
Subsystem of 657318.4 (emmamglass/PATHGENN), a genome-scale metabolic model of Agathobacter rectalis DSM 17629. It holds 5 reactions and 7 genes.
The model file names no subsystems; reactions are grouped by the subsystem or pathway that their identifiers have in BiGG, VMH, KEGG or MetaCyc, so a group may be only a fragment of its pathway.
Identifiers like ccel:CCDG5_2072 are KEGG genes, often of other species, which seem to stand in for this genome's matching genes.

1. 3'-Phospho-5'-Adenylyl Sulfate 3'-Phosphohydrolase (rxn33222_c), EC 3.1.3.7
   3-phosphoadenylylsulfate + H2O => APS + Phosphate  (cytosol)
   Genes: ccel:CCDG5_2072 or ert:EUR_15850 or lpav:PLANPX_4583

2. Amp,Sulfite:Acceptor Oxidoreductase (Adenosine-5'-Phosphosulfate-Forming) (rxn11934_c), EC 1.8.99.2
   APS + FADH2 => FAD + AMP + H+ + Sulfite  (cytosol)
   Genes: ert:EUR_26600 or ert:EUR_26610

3. Sulfite Reductase (Ferredoxin) (rxn32796_c), EC 1.8.7.1
   6 H+ + Sulfite + 6 Reducedferredoxin <=> 3 H2O + H2S + 6 Oxidizedferredoxin  (cytosol)
   Genes: hhl:Halha_2341

4. thiosulfate:cyanide sulfurtranserase (rxn01416_c), EC 2.8.1.1
   HCN + H2S2O3 <=> Thiocyanate + H+ + Sulfite  (cytosol)
   Genes: ere:EUBREC_0908

5. L-Homocysteine Hydrogen-Sulfide-Lyase (Deaminating; 2-Oxobutanoate-Forming) (rxn00949_c), EC 4.4.1.2
   H2O + Homocysteine => NH3 + H+ + 2-Oxobutyrate + H2S  (cytosol)

Genes: ccel:CCDG5_2072, ert:EUR_15850, lpav:PLANPX_4583, hhl:Halha_2341, ert:EUR_26600, ert:EUR_26610, ere:EUBREC_0908